Vitamin B6 metabolism in Tsukamurella paurometabola (strain ATCC 8368 / DSM 20162 / JCM 10117 / NBRC 16120 / NCTC 13040)
Subsystem of Path2Models BMID000000140812, a genome-scale metabolic model of Tsukamurella paurometabola (strain ATCC 8368 / DSM 20162 / JCM 10117 / NBRC 16120 / NCTC 13040). It holds 17 reactions and 14 genes.
The model assigns no subsystems; reactions are grouped by the KEGG pathway of their KEGG reaction, so a group may be only a fragment of its pathway. Arrows are two-way because the pipeline did not curate directions.

- H2O + pyridoxamine 5'-phosphate(1-) + dioxygen <=> NH4(+) + pyridoxal 5'-phosphate + hydrogen peroxide in the intracellular. Pyridoxamine-5'-phosphate:oxygen oxidoreductase (deaminating) (EC 1.4.3.5), encoded by Tpau_0849 or MetaCyc_GI2W_800_MONOMER or MetaCyc_GI2W_865_MONOMER or MetaCyc_GI2W_2755_MONOMER or MetaCyc_GI2W_3393_MONOMER or MetaCyc_GI2W_857_MONOMER.
- H2O + dioxygen + pyridoxaminium(1+) <=> NH4(+) + hydrogen peroxide + pyridoxal in the intracellular. Pyridoxamine:oxygen oxidoreductase (deaminating) (EC 1.4.3.5), encoded by Tpau_0849.
- dioxygen + pyridoxine <=> hydrogen peroxide + pyridoxal in the intracellular. Pyridoxine:oxygen oxidoreductase (deaminating) (EC 1.1.3.12, 1.4.3.5), encoded by Tpau_0849.
- H(+) + pyridoxal + NADPH <=> pyridoxine + NADP(+) in the intracellular. Pyridoxine:NADP+ 4-oxidoreductase (EC 1.1.1.65), encoded by Tpau_0849.
- H(+) + pyridoxine 5'-phosphate(2-) + ADP <=> ATP + pyridoxine in the intracellular. ATP:pyridoxine 5'-phosphotransferase (EC 2.7.1.-, 2.7.1.35), no gene assigned.
- H(+) + pyridoxal 5'-phosphate + ADP <=> ATP + pyridoxal in the intracellular. ATP:pyridoxal 5'-phosphotransferase (EC 2.7.1.35), no gene assigned.
- H(+) + NADH(2-) + 4-pyridoxolactone <=> pyridoxal + NAD(+) in the intracellular. Pyridoxal:NAD+ 4-oxidoreductase (EC 1.1.1.107), encoded by MetaCyc_GI2W_2101_MONOMER or MetaCyc_GI2W_770_MONOMER.
- 2 H(+) + NADH(2-) + (2S)-2-amino-3-oxo-4-(phosphonatooxy)butanoate <=> 4-(phosphonooxy)-L-threonine + NAD(+) in the intracellular. NAD-dependent threonine 4-phosphate dehydrogenase (EC 1.1.1.262), no gene assigned.
- H(+) + NADH(2-) + (R)-3-hydroxy-2-oxo-4-(phosphonatoooxy)butanoate <=> 4-O-phosphonato-D-erythronate(3-) + NAD(+) in the intracellular. 4-phospho-D-erythronate:NAD+ 2-oxidoreductase (EC 1.1.1.290), no gene assigned.
- H2O + D-erythrose 4-phosphate(2-) + NAD(+) <=> 2 H(+) + NADH(2-) + 4-O-phosphonato-D-erythronate(3-) in the intracellular. D-erythrose 4-phosphate:NAD+ oxidoreductase (EC 1.2.1.72), encoded by MetaCyc_GI2W_2566_MONOMER.
- H2O + 4-(phosphonooxy)-L-threonine <=> 4-hydroxy-L-threonine + phosphate in the intracellular. O-Phospho-4-hydroxy-L-threonine phospho-lyase (adding water) (EC 4.2.3.1), encoded by Tpau_1231.
- 2-oxoglutarate + 4-(phosphonooxy)-L-threonine <=> (R)-3-hydroxy-2-oxo-4-(phosphonatoooxy)butanoate + L-glutamate in the intracellular. O-Phospho-4-hydroxy-L-threonine:2-oxoglutarate aminotransferase (EC 2.6.1.52), encoded by Tpau_0847 or MetaCyc_GI2W_855_MONOMER.
- H(+) + pyridoxal 5'-phosphate + 3 H2O + L-glutamate + phosphate <=> D-ribulose 5-phosphate(2-) + L-glutamine zwitterion + D-glyceraldehyde 3-phosphate in the intracellular. Pyridoxal 5-phosphate synthase (EC 4.3.3.6), encoded by Tpau_1930 or Tpau_1926.
- dioxygen + pyridoxine 5'-phosphate(2-) <=> pyridoxal 5'-phosphate + hydrogen peroxide in the intracellular. Pyridoxine 5-phosphate:oxygen oxidoreductase (EC 1.4.3.5), encoded by Tpau_0849 or MetaCyc_GI2W_857_MONOMER.
- H(+) + pyridoxamine 5'-phosphate(1-) + ADP <=> ATP + pyridoxaminium(1+) in the intracellular. ATP:pyridoxal 5'-phosphotransferase (EC 2.7.1.35), no gene assigned.
- 2 H(+) + (2S)-2-amino-3-oxo-4-(phosphonatooxy)butanoate <=> 3-ammonio-2-oxopropyl phosphate(1-) + CO(2) in the intracellular. R07406 (EC 1.1.1.262), no gene assigned.
- H(+) + 2 H2O + pyridoxine 5'-phosphate(2-) + phosphate <=> 3-ammonio-2-oxopropyl phosphate(1-) + 1-deoxy-D-xylulose 5-phosphate(2-) in the intracellular. pyridoxine 5'-phosphate synthase (EC 2.6.99.2), no gene assigned.

Genes: Tpau_1930, Tpau_1926, Tpau_0849, MetaCyc_GI2W_800_MONOMER, MetaCyc_GI2W_865_MONOMER, MetaCyc_GI2W_2755_MONOMER, MetaCyc_GI2W_3393_MONOMER, MetaCyc_GI2W_857_MONOMER, Tpau_1231, Tpau_0847, MetaCyc_GI2W_855_MONOMER, MetaCyc_GI2W_2566_MONOMER, MetaCyc_GI2W_2101_MONOMER, MetaCyc_GI2W_770_MONOMER